Path2Models BMID000000141904: Pyrimidine metabolism
Organism: Ketogulonicigenium vulgare (strain Y25)
73 reactions and 85 genes.
The model assigns no subsystems; reactions are grouped by the KEGG pathway of their KEGG reaction, so a group may be only a fragment of its pathway. Arrows are two-way because the pipeline did not curate directions.

- UDP + ADP <=> ATP + UMP(2-) in the intracellular. ATP:UMP phosphotransferase (EC 2.7.4.14, 2.7.4.22, 2.7.4.25, 2.7.4.4), encoded by EIO_1089 or EIO_1016 or MetaCyc_GHQW_1016_MONOMER or MetaCyc_GHQW_1089_MONOMER.
- uracil + 5-phosphoribosyl diphosphate <=> diphosphate(3-) + UMP(2-) in the intracellular. UMP:diphosphate phospho-alpha-D-ribosyltransferase (EC 2.4.2.9), encoded by EIO_2165 or MetaCyc_GHQW_2165_MONOMER.
- orotate + 5-phosphoribosyl diphosphate <=> diphosphate(3-) + orotidine 5'-phosphate(3-) in the intracellular. Orotidine-5'-phosphate:diphosphate phospho-alpha-D-ribosyl-transferase (EC 2.4.2.10), encoded by EIO_1398 or MetaCyc_GHQW_1398_MONOMER.
- H(+) + orotidine 5'-phosphate(3-) <=> CO(2) + UMP(2-) in the intracellular. orotidine-5'-phosphate carboxy-lyase (UMP-forming) (EC 4.1.1.23), encoded by EIO_0010 or MetaCyc_GHQW_10_MONOMER.
- 2 H(+) + H2O + N-carbamoyl-beta-alaninate <=> CO(2) + beta-alanine zwitterion + NH4(+) in the intracellular. N-Carbamoyl-beta-alanine amidohydrolase (EC 3.5.1.6), encoded by MetaCyc_GHQW_1008_MONOMER.
- H(+) + H2O + CTP(3-) <=> UTP (3-) + NH4(+) in the intracellular. CTP aminohydrolase (EC 3.5.4.13), encoded by EIO_1379.
- 2 H(+) + CTP(3-) + ADP + phosphate <=> UTP (3-) + NH4(+) + ATP in the intracellular. UTP:ammonia ligase (ADP-forming) (EC 6.3.4.2), encoded by EIO_0760.
- H(+) + H2O + cytidine <=> NH4(+) + uridine in the intracellular. Cytidine aminohydrolase (EC 3.5.4.5), encoded by EIO_1059 or EIO_2169 or MetaCyc_GHQW_1059_MONOMER or MetaCyc_GHQW_2169_MONOMER.
- H(+) + H2O + cytosine <=> NH4(+) + uracil in the intracellular. Cytosine aminohydrolase (EC 3.5.4.1), encoded by EIO_1670 or EIO_2064 or MetaCyc_GHQW_2064_MONOMER.
- H(+) + H2O + dCTP(3-) <=> NH4(+) + dUTP(3-) in the intracellular. dCTP aminohydrolase (EC 3.5.4.13, 3.5.4.14), encoded by EIO_1379 or MetaCyc_GHQW_1379_MONOMER or MetaCyc_GHQW_2123_MONOMER.
- H2O + dUTP(3-) <=> H(+) + diphosphate(3-) + dUMP in the intracellular. dUTP nucleotidohydrolase (EC 3.6.1.19, 3.6.1.23), encoded by EIO_0244 or EIO_2747 or MetaCyc_GHQW_244_MONOMER.
- H(+) + (6R)-5,10-methylenetetrahydrofolate + dUMP + NADPH <=> dTMP + NADP(+) + (6S)-5,6,7,8-tetrahydrofolate in the intracellular. 5,10-methylenetetrahydrofolate,NADPH:dUMP C-methyltransferase (EC 2.1.1.148), encoded by EIO_0175 or MetaCyc_GHQW_175_MONOMER.
- dTDP + ADP <=> dTMP + ATP in the intracellular. ATP:dTMP phosphotransferase (EC 2.7.4.12, 2.7.4.9), encoded by EIO_2447 or MetaCyc_GHQW_2447_MONOMER.
- H2O + dTMP <=> thymidine + phosphate in the intracellular. Thymidylate 5'-phosphohydrolase (EC 3.1.3.35, 3.1.3.5), encoded by EIO_1193 or EIO_2156.
- H(+) + dTMP + ADP <=> ATP + thymidine in the intracellular. ATP:thymidine 5'-phosphotransferase (EC 2.7.1.21), encoded by EIO_0842 or MetaCyc_GHQW_842_MONOMER.
- thymidine + phosphate <=> thymine + 2-deoxy-alpha-D-ribose 1-phosphate(2-) in the intracellular. thymidine:phosphate deoxy-alpha-D-ribosyltransferase (EC 2.4.2.2, 2.4.2.4), encoded by EIO_2168 or MetaCyc_GHQW_2168_MONOMER.
- 2'-deoxyuridine + phosphate <=> uracil + 2-deoxy-alpha-D-ribose 1-phosphate(2-) in the intracellular. deoxyuridine:orthophosphate 2-deoxy-D-ribosyltransferase (EC 2.4.2.1, 2.4.2.2, 2.4.2.23, 2.4.2.4), encoded by EIO_0857 or EIO_2168 or MetaCyc_GHQW_2168_MONOMER.
- H(+) + (Z)-3-ureidoacrylate peracid + flavin mononucleotide <=> uracil + FMNH2 + dioxygen in the intracellular. uracil,FMNH2:oxygen oxidoreductase (uracil hydroxylating, ring-opening) (EC 1.14.99.46), encoded by EIO_1827.
- H2O + pseudouridine 5'-phosphate(2-) <=> uracil + D-ribose 5-phosphate in the intracellular. uracil hydro-lyase (adding D-ribose 5-phosphate;pseudouridine-5'-phosphate-forming) (EC 3.2.-.-, 4.2.1.70), encoded by EIO_1414.
- H(+) + uracil + NADPH <=> NADP(+) + 5,6-dihydrouracil in the intracellular. 5,6-Dihydrouracil:NADP+ oxidoreductase (EC 1.3.1.1, 1.3.1.2), no gene assigned.
- H2O + 5,6-dihydrouracil <=> H(+) + N-carbamoyl-beta-alaninate in the intracellular. 5,6-Dihydrouracil amidohydrolase (EC 3.5.2.2), encoded by EIO_1010 or EIO_3239 or MetaCyc_GHQW_3133_MONOMER or MetaCyc_GHQW_3238_MONOMER or MetaCyc_GHQW_3006_MONOMER or MetaCyc_GHQW_786_MONOMER or MetaCyc_GHQW_1010_MONOMER.
- H(+) + thioredoxin disulfide + NADPH <=> thioredoxin + NADP(+) in the intracellular. NADPH:oxidized-thioredoxin oxidoreductase (EC 1.6.4.5, 1.8.1.9), encoded by EIO_0953 or MetaCyc_GHQW_953_MONOMER.
- H(+) + thymine + NADPH <=> NADP(+) + 5,6-dihydrothymine in the intracellular. 5,6-Dihydrothymine:NADP+ oxidoreductase (EC 1.3.1.2), no gene assigned.
- H2O + 5,6-dihydrothymine <=> H(+) + 3-ureido-isobutyrate in the intracellular. 5,6-Dihydrothymine amidohydrolase (EC 3.5.2.2), encoded by EIO_1010 or EIO_3239 or MetaCyc_GHQW_3133_MONOMER or MetaCyc_GHQW_3238_MONOMER or MetaCyc_GHQW_3006_MONOMER or MetaCyc_GHQW_786_MONOMER or MetaCyc_GHQW_1010_MONOMER.
- thioredoxin + UDP <=> thioredoxin disulfide + H2O + dUDP in the intracellular. 2'-Deoxyuridine 5'-diphosphate:oxidized-thioredoxin 2'-oxidoreductase (EC 1.17.4.1), encoded by EIO_1621 or EIO_1622.
- H(+) + ATP + dUDP <=> dUTP(3-) + ADP in the intracellular. ATP:dUDP phosphotransferase (EC 2.7.4.6), encoded by EIO_1658 or MetaCyc_GHQW_1658_MONOMER.
- dUDP + ADP <=> dUMP + ATP in the intracellular. ATP:dUMP phosphotransferase (EC 2.7.4.14, 2.7.4.22, 2.7.4.25, 2.7.4.4, 2.7.4.9, 2.7.4.-), encoded by EIO_2447.
- H(+) + dUMP + ADP <=> ATP + 2'-deoxyuridine in the intracellular. ATP:deoxyuridine 5'-phosphotransferase (EC 2.7.1.21, 2.7.1.76), encoded by EIO_0842 or MetaCyc_GHQW_842_MONOMER.
- H(+) + H2O + 2'-deoxycytidine <=> NH4(+) + 2'-deoxyuridine in the intracellular. Deoxycytidine aminohydrolase (EC 3.5.4.14, 3.5.4.5), encoded by EIO_1059 or EIO_2169 or MetaCyc_GHQW_2123_MONOMER.
- H(+) + H2O + 5-methylcytosine <=> NH4(+) + thymine in the intracellular. 5-Methylcytosine aminohydrolase (EC 3.5.4.1), encoded by EIO_1670 or EIO_2064.
- H(+) + H2O + (Z)-3-aminoacrylate <=> NH4(+) + 3-oxopropanoate in the intracellular. R09983 (EC 3.5.1.-), encoded by EIO_1808.
- (6R)-5,10-methylenetetrahydrofolate + dUMP <=> dTMP + dihydrofolate(2-) in the intracellular. 5,10-Methylenetetrahydrofolate:dUMP C-methyltransferase (EC 2.1.1.45), no gene assigned.
- thioredoxin + CDP <=> thioredoxin disulfide + H2O + dCDP in the intracellular. 2'-Deoxycytidine diphosphate:oxidized-thioredoxin 2'-oxidoreductase (EC 1.17.4.1), encoded by EIO_1621 or EIO_1622 or MetaCyc_GHQW_1621_MONOMER or MetaCyc_GHQW_1622_MONOMER.
- H(+) + ATP + dCDP <=> dCTP(3-) + ADP in the intracellular. ATP:dCDP phosphotransferase (EC 2.7.4.6), encoded by EIO_1658 or MetaCyc_GHQW_1658_MONOMER.
- diphosphate(3-) + DNA <=> dCTP(3-) + DNA in the intracellular. Deoxycytidine triphosphate:DNA deoxynucleotidyltransferase (DNA-directed) (EC 2.7.7.7), encoded by EIO_0181 or EIO_0891 or EIO_1676 or EIO_1766 or EIO_2151 or EIO_2386 or EIO_2448 or EIO_2758 or EIO_2816.
- diphosphate(3-) + DNA <=> dTTP(3-) + DNA in the intracellular. deoxythymidine triphosphate:DNA deoxynucleotidyltransferase (DNA-directed) (EC 2.7.7.7), encoded by EIO_0181 or EIO_0891 or EIO_1676 or EIO_1766 or EIO_2151 or EIO_2386 or EIO_2448 or EIO_2758 or EIO_2816.
- H(+) + dTDP + ATP <=> dTTP(3-) + ADP in the intracellular. ATP:dTDP phosphotransferase (EC 2.7.4.6), encoded by EIO_1658.
- dCDP + ADP <=> dCMP(2-) + ATP in the intracellular. ATP:dCMP phosphotransferase (EC 2.7.4.14, 2.7.4.25, 2.7.4.-), encoded by EIO_1016 or MetaCyc_GHQW_1016_MONOMER.
- H2O + dCMP(2-) <=> 2'-deoxycytidine + phosphate in the intracellular. 2'-Deoxycytidine 5'-monophosphate phosphohydrolase (EC 3.1.3.-, 3.1.3.5), encoded by EIO_1193 or EIO_2156.
- H2O + dCDP <=> H(+) + dCMP(2-) + phosphate in the intracellular. dCDP nucleotidohydrolase (EC 3.6.1.12, 3.6.1.15, 3.6.1.19, 3.6.1.6, 3.6.1.9), encoded by EIO_1016.
- uridine + phosphate <=> uracil + alpha-D-ribose 1-phosphate(2-) in the intracellular. Uridine:phosphate alpha-D-ribosyltransferase (EC 2.4.2.2, 2.4.2.3), no gene assigned.
- diphosphate(3-) + A 3'-phosphopolynucleotide <=> UTP (3-) + A 3'-phosphopolynucleotide in the intracellular. UTP:RNA uridylyltransferase (EC 2.7.7.48, 2.7.7.52, 2.7.7.6), encoded by EIO_0608 or EIO_2572 or EIO_2603 or EIO_2604.
- UDP + A 3'-phosphopolynucleotide <=> A 3'-phosphopolynucleotide + phosphate in the intracellular. polyribonucleotide:phosphate uridylyltransferase (EC 2.7.7.8), encoded by EIO_2848.
- A 3'-phosphopolynucleotide + CTP(3-) <=> diphosphate(3-) + A 3'-phosphopolynucleotide in the intracellular. CTP:RNA cytidylyltransferase (DNA-directed) (EC 2.7.7.48, 2.7.7.6), encoded by EIO_0608 or EIO_2572 or EIO_2603 or EIO_2604.
- CDP + A 3'-phosphopolynucleotide <=> A 3'-phosphopolynucleotide + phosphate in the intracellular. polyribonucleotide:phosphate cytidylyltransferase (EC 2.7.7.8), encoded by EIO_2848.
- H(+) + diphosphate(3-) + UMP(2-) <=> UTP (3-) + H2O in the intracellular. Uridine triphosphate pyrophosphohydrolase (EC 3.1.3.31, 3.1.4.1, 3.6.1.19, 3.6.1.23, 3.6.1.8, 3.6.1.9), encoded by EIO_1393 or EIO_2747.
- H(+) + UDP + ATP <=> UTP (3-) + ADP in the intracellular. ATP:UDP phosphotransferase (EC 2.7.4.6), encoded by EIO_1658 or MetaCyc_GHQW_1658_MONOMER.
- 2 H(+) + CTP(3-) + ADP + L-glutamate + phosphate <=> UTP (3-) + H2O + ATP + L-glutamine zwitterion in the intracellular. UTP:L-glutamine amido-ligase (ADP-forming) (EC 6.3.4.2), encoded by EIO_0760 or MetaCyc_GHQW_760_MONOMER.
- H2O + 2 ATP + L-glutamine zwitterion + bicarbonate <=> 2 H(+) + carbamoyl phosphate(2-) + 2 ADP + L-glutamate + phosphate in the intracellular. hydrogen-carbonate:L-glutamine amido-ligase (ADP-forming, carbamate-phosphorylating) (EC 6.3.5.5), encoded by EIO_0722 or EIO_1004 or MetaCyc_GHQW_721_MONOMER or MetaCyc_GHQW_1004_MONOMER.
- H(+) + N-carbamoyl-L-aspartate(2-) + phosphate <=> carbamoyl phosphate(2-) + L-aspartate(1-) in the intracellular. carbamoyl-phosphate:L-aspartate carbamoyltransferase (EC 2.1.3.2), encoded by EIO_0583 or MetaCyc_GHQW_583_MONOMER.
- H(+) + H(+) + UDP + phosphate <=> UTP (3-) + H2O in the intracellular. UTP phosphohydrolase (EC 3.1.3.31, 3.1.3.8, 3.6.1.15, 3.6.1.28, 3.6.1.3, 3.6.1.39, 3.6.1.5, 3.6.1.6, 3.6.1.9, 3.6.3.44, 3.6.4.1, 3.6.4.12, 3.6.4.13, 3.6.4.2, 3.6.4.8, 3.6.4.9), no gene assigned.
- H2O + CTP(3-) <=> H(+) + diphosphate(3-) + CMP in the intracellular. CTP diphosphohydrolase (diphosphate-forming) (EC 3.6.1.-, 3.6.1.19, 3.6.1.8), encoded by EIO_1393.
- H2O + UMP(2-) <=> uridine + phosphate in the intracellular. Uridine 5'-monophosphate phosphohydrolase (EC 3.1.3.1, 3.1.3.2, 3.1.3.25, 3.1.3.31, 3.1.3.5, 3.1.4.16), encoded by EIO_1193 or EIO_2156.
- H(+) + ADP + UMP(2-) <=> uridine + ATP in the intracellular. ATP:uridine 5'-phosphotransferase (EC 2.7.1.48), no gene assigned.
- H(+) + uridine + GTP <=> H(+) + GDP(2-) + UMP(2-) in the intracellular. GTP:uridine 5'-phosphotransferase (EC 2.7.1.48), no gene assigned.
- H(+) + cytidine + GTP <=> H(+) + GDP(2-) + CMP in the intracellular. GTP:cytidine 5'-phosphotransferase (EC 2.7.1.-, 2.7.1.48), no gene assigned.
- H2O + UDP-D-glucose(2-) <=> 2 H(+) + UMP(2-) + alpha-D-glucose 1-phosphate(2-) in the intracellular. UDP-glucose glucophosphohydrolase (EC 3.6.1.45, 3.6.1.8, 3.6.1.9), encoded by EIO_1393.
- UDP + H2O <=> H(+) + UMP(2-) + phosphate in the intracellular. UDP phosphohydrolase (EC 3.1.3.31, 3.6.1.15, 3.6.1.22, 3.6.1.42, 3.6.1.5, 3.6.1.6, 3.6.1.9, 3.6.4.9), no gene assigned.
- orotate + succinate(2-) <=> (S)-dihydroorotate + fumarate(2-) in the intracellular. (S)-dihydroorotate:fumarate oxidoreductase (EC 1.3.98.1), encoded by EIO_2158 or MetaCyc_GHQW_2158_MONOMER.
- H2O + (S)-dihydroorotate <=> H(+) + N-carbamoyl-L-aspartate(2-) in the intracellular. (S)-dihydroorotate amidohydrolase (EC 3.5.2.3), encoded by EIO_0582 or EIO_1050 or EIO_1399 or MetaCyc_GHQW_1050_MONOMER.
- orotate + a quinol <=> a quinone + (S)-dihydroorotate in the intracellular. (S)-dihydroorotate:quinone oxidoreductase (EC 1.3.5.2), encoded by EIO_2158.
- H(+) + NADH(2-) + orotate <=> (S)-dihydroorotate + NAD(+) in the intracellular. (S)-dihydroorotate:NAD+ oxidoreductase (EC 1.3.1.14, 1.3.3.2, 1.3.99.11), encoded by EIO_2158 or MetaCyc_GHQW_2158_MONOMER.
- H2O + CMP <=> cytidine + phosphate in the intracellular. Cytidine-5'-monophosphate phosphohydrolase (EC 3.1.3.1, 3.1.3.2, 3.1.3.5), encoded by EIO_1193 or EIO_2156.
- H(+) + CMP + ADP <=> ATP + cytidine in the intracellular. ATP:cytidine 5'-phosphotransferase (EC 2.7.1.-, 2.7.1.48, 2.7.1.76), no gene assigned.
- H2O + 2',3'-cyclic UMP <=> H(+) + 3'-UMP in the intracellular. 2',3'-Cyclic UMP 3'-nucleotidohydrolase (EC 3.1.4.16), encoded by EIO_1135.
- H2O + 2',3'-cyclic CMP <=> H(+) + 3'-CMP in the intracellular. 2',3'-Cyclic CMP 3'-nucleotidohydrolase (EC 3.1.4.16), encoded by EIO_1135.
- H2O + (Z)-3-ureidoacrylate peracid <=> H(+) + (Z)-3-aminoperacrylic acid + carbamate in the intracellular. (Z)-3-ureidoacrylate-peracid amidohydrolase (EC 3.5.1.-, 3.5.1.110), encoded by EIO_2338.
- (Z)-3-aminoperacrylic acid <=> (Z)-3-aminoacrylate in the intracellular. R09982, encoded by EIO_2339.
- H2O + (Z)-3-ureidoacrylate <=> H(+) + (Z)-3-aminoacrylate + carbamate in the intracellular. Ureidoacrylate amidohydrolase (EC 3.5.1.110), encoded by EIO_2338.
- H(+) + CDP + ATP <=> CTP(3-) + ADP in the intracellular. ATP:CDP phosphotransferase (EC 2.7.4.3, 2.7.4.6), encoded by EIO_1658 or MetaCyc_GHQW_1658_MONOMER.
- H2O + CTP(3-) <=> H(+) + CDP + phosphate in the intracellular. CTP phosphohydrolase (EC 3.1.3.2, 3.1.3.8, 3.1.4.16, 3.1.4.37, 3.6.1.15, 3.6.1.28, 3.6.1.3, 3.6.1.5, 3.6.1.6, 3.6.1.9, 3.6.3.44, 3.6.4.1, 3.6.4.12, 3.6.4.13, 3.6.4.2, 3.6.4.8, 3.6.4.9), no gene assigned.
- CDP + ADP <=> ATP + CMP in the intracellular. ATP:CMP phosphotransferase (EC 2.7.4.14, 2.7.4.25, 2.7.4.3), encoded by EIO_1016 or MetaCyc_GHQW_1016_MONOMER.
- H2O + CDP <=> H(+) + CMP + phosphate in the intracellular. CDP phosphohydrolase (EC 3.1.3.2, 3.1.3.31, 3.1.4.16, 3.1.4.37, 3.6.1.15, 3.6.1.5, 3.6.1.6, 3.6.1.9, 3.6.4.9), no gene assigned.

Genes: EIO_1621, EIO_1622, EIO_1089, EIO_1016, MetaCyc_GHQW_1016_MONOMER, MetaCyc_GHQW_1089_MONOMER, EIO_0175, MetaCyc_GHQW_175_MONOMER, EIO_0722, EIO_1004, MetaCyc_GHQW_721_MONOMER, MetaCyc_GHQW_1004_MONOMER, EIO_0583, MetaCyc_GHQW_583_MONOMER, EIO_0582, EIO_1050, EIO_1399, MetaCyc_GHQW_1050_MONOMER, EIO_2158, MetaCyc_GHQW_2158_MONOMER, EIO_1398, MetaCyc_GHQW_1398_MONOMER, EIO_2848, EIO_0608, EIO_2572, EIO_2603, EIO_2604, EIO_1658, MetaCyc_GHQW_1658_MONOMER, EIO_1379, EIO_0760, MetaCyc_GHQW_760_MONOMER, EIO_2165, MetaCyc_GHQW_2165_MONOMER, EIO_1193, EIO_2156, EIO_1010, EIO_3239, MetaCyc_GHQW_3133_MONOMER, MetaCyc_GHQW_3238_MONOMER, MetaCyc_GHQW_3006_MONOMER, MetaCyc_GHQW_786_MONOMER, MetaCyc_GHQW_1010_MONOMER, EIO_1059, EIO_2169, MetaCyc_GHQW_1059_MONOMER, MetaCyc_GHQW_2169_MONOMER, EIO_1670, EIO_2064, MetaCyc_GHQW_2064_MONOMER, EIO_0953, MetaCyc_GHQW_953_MONOMER, MetaCyc_GHQW_1621_MONOMER, MetaCyc_GHQW_1622_MONOMER, MetaCyc_GHQW_1379_MONOMER, MetaCyc_GHQW_2123_MONOMER, EIO_0181, EIO_0891, EIO_1676, EIO_1766, EIO_2151, EIO_2386, EIO_2448, EIO_2758, EIO_2816, EIO_0244, EIO_2747, MetaCyc_GHQW_244_MONOMER, EIO_2447, EIO_0842, MetaCyc_GHQW_842_MONOMER, EIO_0857, EIO_2168, MetaCyc_GHQW_2168_MONOMER, MetaCyc_GHQW_2447_MONOMER, EIO_0010, MetaCyc_GHQW_10_MONOMER, EIO_1393, EIO_1135, EIO_1827, EIO_2338, EIO_2339, EIO_1808, EIO_1414, MetaCyc_GHQW_1008_MONOMER